# Propanoate metabolism - Listeria monocytogenes ATCC 19117 (serotype 4d)
KEGG pathway lmoa00640
Organism: Listeria monocytogenes ATCC 19117 (serotype 4d) (Prokaryotes > Bacteria > Bacilli > Listeria)
Genes are placed on KEGG's reference pathway by orthology. The organism may not use every step.
Class: Metabolism > Carbohydrate metabolism

[Reactions]
3-Oxopropanoate => Acetyl-CoA. 3-Oxopropanoate + CoA + NAD+ <=> Acetyl-CoA + CO2 + NADH + H+ (R00705, EC 1.2.1.18, 1.2.1.27). Catalysed by malonate-semialdehyde dehydrogenase (acetylating) / methylmalonate-semialdehyde dehydrogenase: iolA (LMOATCC19117_0401).
3-Oxopropanoate => Acetyl-CoA. 3-Oxopropanoate + CoA + NADP+ <=> Acetyl-CoA + CO2 + NADPH + H+ (R00706, EC 1.2.1.18). Catalysed by malonate-semialdehyde dehydrogenase (acetylating) / methylmalonate-semialdehyde dehydrogenase: iolA.
Oxaloacetate + Propanoyl-CoA <=> 2-Methylcitrate. 2-Methylcitrate + CoA <=> Propanoyl-CoA + Oxaloacetate + H2O (R00931, EC 2.3.3.5). Catalysed by 2-methylcitrate synthase: citZ (LMOATCC19117_1578).
(Z)-But-2-ene-1,2,3-tricarboxylate <=> (2S,3R)-3-Hydroxybutane-1,2,3-tricarboxylate. (2S,3R)-3-Hydroxybutane-1,2,3-tricarboxylate <=> (Z)-But-2-ene-1,2,3-tricarboxylate + H2O (R04425, EC 4.2.1.99). Catalysed by aconitate hydratase A / 2-methylisocitrate dehydratase: acnA (LMOATCC19117_1653).
Propanoyl-CoA <=> Propionyladenylate. Propionyladenylate + CoA <=> AMP + Propanoyl-CoA (R00926, EC 6.2.1.1). Catalysed by acetyl-CoA synthetase: acsA (LMOATCC19117_2731).
Propionyladenylate <=> Propanoate. ATP + Propanoate <=> Diphosphate + Propionyladenylate (R01354, EC 6.2.1.1). Catalysed by acetyl-CoA synthetase: acsA.
Propanoyl phosphate <=> Propanoyl-CoA. Propanoyl-CoA + Orthophosphate <=> Propanoyl phosphate + CoA (R00921, EC 2.3.1.222, 2.3.1.8). Catalysed by phosphate acetyltransferase: pta (LMOATCC19117_2124); phosphate propanoyltransferase: pduL (LMOATCC19117_1160).
2-Oxobutanoate <=> Propanoyl-CoA. 2-Oxobutanoate + CoA <=> Propanoyl-CoA + Formate (R06987, EC 2.3.1.54). Catalysed by formate C-acetyltransferase: pflB (LMOATCC19117_1415), LMOATCC19117_1935.
Thiamin diphosphate + 2-Oxobutanoate => 2-(alpha-Hydroxypropyl)thiamine diphosphate. 2-Oxobutanoate + Thiamin diphosphate <=> 2-(alpha-Hydroxypropyl)thiamine diphosphate + CO2 (R10996, EC 1.2.4.4). Catalysed by 2-oxoisovalerate dehydrogenase E1 component subunit alpha: bfmBAA (LMOATCC19117_1379); 2-oxoisovalerate dehydrogenase E1 component subunit beta: bfmBAB (LMOATCC19117_1380).
2-(alpha-Hydroxypropyl)thiamine diphosphate + Enzyme N6-(lipoyl)lysine <=> Enzyme N6-(S-propyldihydrolipoyl)lysine + Thiamin diphosphate (R10997, EC 1.2.4.4). Catalysed by 2-oxoisovalerate dehydrogenase E1 component subunit alpha: bfmBAA; 2-oxoisovalerate dehydrogenase E1 component subunit beta: bfmBAB.
Enzyme N6-(S-propyldihydrolipoyl)lysine => Enzyme N6-(dihydrolipoyl)lysine + Propanoyl-CoA. Propanoyl-CoA + Enzyme N6-(dihydrolipoyl)lysine <=> CoA + Enzyme N6-(S-propyldihydrolipoyl)lysine (R10998, EC 2.3.1.168). Catalysed by 2-oxoisovalerate dehydrogenase E2 component (dihydrolipoyl transacylase): bfmBB (LMOATCC19117_1381).
Enzyme N6-(dihydrolipoyl)lysine => Enzyme N6-(lipoyl)lysine. Enzyme N6-(dihydrolipoyl)lysine + NAD+ <=> Enzyme N6-(lipoyl)lysine + NADH + H+ (R07618, EC 1.8.1.4). Catalysed by dihydrolipoyl dehydrogenase: pdhD (LMOATCC19117_1077), LMOATCC19117_1378.
Propanoate <=> Propanoyl-CoA. Acetyl-CoA + Propanoate <=> Acetate + Propanoyl-CoA (R00928, EC 2.8.3.1). Catalysed by propionate CoA-transferase: pct (LMOATCC19117_2196).
Propanoate <=> Propanoyl phosphate. ATP + Propanoate <=> ADP + Propanoyl phosphate (R01353, EC 2.7.2.1). Catalysed by acetate kinase: ackA-1 (LMOATCC19117_1168), ackA-2 (LMOATCC19117_1592).
Propenoyl-CoA => Propanoyl-CoA. Propanoyl-CoA + NADP+ <=> Propenoyl-CoA + NADPH + H+ (R00919, EC 1.3.1.-). Catalysed by acrylyl-CoA reductase (NADPH): LMOATCC19117_0791.
Acetyl-CoA => Malonyl-CoA. ATP + Acetyl-CoA + HCO3- <=> ADP + Orthophosphate + Malonyl-CoA (R00742, EC 6.4.1.2). Catalysed by acetyl-CoA carboxylase, biotin carboxylase subunit: accC (LMOATCC19117_1364); acetyl-CoA carboxylase carboxyl transferase subunit alpha: accA (LMOATCC19117_1583); acetyl-CoA carboxylase carboxyl transferase subunit beta: accD (LMOATCC19117_1584); acetyl-CoA carboxylase biotin carboxyl carrier protein: accB (LMOATCC19117_1363).
(S)-Methylmalonate semialdehyde => Propanoyl-CoA. (S)-Methylmalonate semialdehyde + CoA + NAD+ <=> Propanoyl-CoA + CO2 + NADH + H+ (R00935, EC 1.2.1.27). Catalysed by malonate-semialdehyde dehydrogenase (acetylating) / methylmalonate-semialdehyde dehydrogenase: iolA.
2-Hydroxybutanoic acid <=> 2-Oxobutanoate. 2-Hydroxybutanoic acid + NAD+ <=> 2-Oxobutanoate + NADH + H+ (R01000, EC 1.1.1.27). Catalysed by L-lactate dehydrogenase: ldh-1 (LMOATCC19117_0217), ldh-2 (LMOATCC19117_1543), LMOATCC19117_1682.
Glycerone phosphate => Methylglyoxal. Glycerone phosphate <=> Methylglyoxal + Orthophosphate (R01016, EC 4.2.3.3). Catalysed by methylglyoxal synthase: mgsA (LMOATCC19117_1924).
Methylglyoxal => Hydroxyacetone. Methylglyoxal + NADPH + H+ <=> Hydroxyacetone + NADP+ (R02528, EC 1.1.1.-). Catalysed by NADP-dependent alcohol dehydrogenase: LMOATCC19117_0584.
(S)-Lactaldehyde <=> Methylglyoxal. (S)-Lactaldehyde + NADP+ <=> Methylglyoxal + NADPH + H+ (R02260, EC 1.1.1.283). Catalysed by methylglyoxal/glyoxal reductase: LMOATCC19117_0843.
Propane-1,2-diol => Propanal. Propane-1,2-diol <=> Propanal + H2O (R02376, EC 4.2.1.28). Catalysed by propanediol dehydratase large subunit: pduC (LMOATCC19117_1153); propanediol dehydratase medium subunit: pduD (LMOATCC19117_1154); propanediol dehydratase small subunit: pduE (LMOATCC19117_1155).
Propanal => Propane-1-ol. Propane-1-ol + NAD+ <=> Propanal + NADH + H+ (R02377, EC 1.1.1.202). Catalysed by 1-propanol dehydrogenase: pduQ (LMOATCC19117_1166).
Propanal => Propanoyl-CoA. Propanal + NAD+ + CoA <=> Propanoyl-CoA + NADH + H+ (R09097, EC 1.2.1.87). Catalysed by propionaldehyde dehydrogenase: pduP (LMOATCC19117_1165).
(S)-Lactate <=> Lactoyl-CoA. Lactoyl-CoA + Propanoate <=> (S)-Lactate + Propanoyl-CoA (R01449, EC 2.8.3.1). Catalysed by propionate CoA-transferase: pct.

[Compounds on the reference map, across all species]
Acetyl-CoA; Succinate; Thiamin diphosphate; Malonyl-CoA; Succinyl-CoA; beta-Alanine; Propanoyl-CoA; 2-Oxobutanoate; Glycerone phosphate; Propanoate; (S)-Lactate; 3-Oxopropanoate; (S)-Lactaldehyde; Propanal; Acrylic acid; Methylglyoxal; Propane-1,2-diol; (S)-Methylmalonyl-CoA; Propynoate; Lactoyl-CoA; Propenoyl-CoA; 3-Hydroxypropanoate; (R)-Methylmalonyl-CoA; Methylmalonate; 2-Methylcitrate; beta-Alanyl-CoA; Propanoyl phosphate; (Z)-But-2-ene-1,2,3-tricarboxylate; (2S,3R)-3-Hydroxybutane-1,2,3-tricarboxylate; Hydroxyacetone; 3-Hydroxypropionyl-CoA; Propane-1-ol; Propionyladenylate; 2-Hydroxybutanoic acid; 3-Oxopropionyl-CoA; (S)-Methylmalonate semialdehyde; Enzyme N6-(lipoyl)lysine; Enzyme N6-(dihydrolipoyl)lysine; 2-(alpha-Hydroxypropyl)thiamine diphosphate; Enzyme N6-(S-propyldihydrolipoyl)lysine; 2-Methyl-trans-aconitate

[Related pathways]
Glycolysis / Gluconeogenesis; Citrate cycle (TCA cycle); Glycine, serine and threonine metabolism; Cysteine and methionine metabolism; Valine, leucine and isoleucine degradation; beta-Alanine metabolism; Pyruvate metabolism; C5-Branched dibasic acid metabolism; Pantothenate and CoA biosynthesis
